A KEGG organism pathway
Organism: Wolbachia endosymbiont of Ceratosolen solmsi (Prokaryotes > Bacteria > Alphaproteobacteria > Wolbachia)
The steps and any description are KEGG's general ones. This genome's genes are matched to them by orthology.
Only part of this genome's gene assignments is listed here.

[Reaction sequence 1 (genes listed for only part of it)]
1) D-Fructose 6-phosphate => D-Glucosamine 6-phosphate. L-Glutamine + D-Fructose 6-phosphate <=> L-Glutamate + D-Glucosamine 6-phosphate (R00768, EC 2.6.1.16). Catalysed by glutamine---fructose-6-phosphate transaminase (isomerizing): glmS (HUB95_03120).
2) D-Glucosamine 6-phosphate <=> alpha-D-Glucosamine 1-phosphate. Reaction R02060.
3) alpha-D-Glucosamine 1-phosphate => N-Acetyl-alpha-D-glucosamine 1-phosphate. Acetyl-CoA + alpha-D-Glucosamine 1-phosphate <=> CoA + N-Acetyl-alpha-D-glucosamine 1-phosphate (R05332, EC 2.3.1.157). Catalysed by bifunctional UDP-N-acetylglucosamine pyrophosphorylase / glucosamine-1-phosphate N-acetyltransferase: glmU (HUB95_04695).
4) N-Acetyl-alpha-D-glucosamine 1-phosphate => UDP-N-acetyl-alpha-D-glucosamine. UTP + N-Acetyl-alpha-D-glucosamine 1-phosphate <=> Diphosphate + UDP-N-acetyl-alpha-D-glucosamine (R00416, EC 2.7.7.23). Catalysed by bifunctional UDP-N-acetylglucosamine pyrophosphorylase / glucosamine-1-phosphate N-acetyltransferase: glmU.
5) UDP-N-acetyl-alpha-D-glucosamine => UDP-N-acetyl-3-(1-carboxyvinyl)-D-glucosamine. Phosphoenolpyruvate + UDP-N-acetyl-alpha-D-glucosamine <=> UDP-N-acetyl-3-(1-carboxyvinyl)-D-glucosamine + Orthophosphate (R00660, EC 2.5.1.7). Catalysed by UDP-N-acetylglucosamine 1-carboxyvinyltransferase: murA (HUB95_00985).
6) UDP-N-acetyl-3-(1-carboxyvinyl)-D-glucosamine => UDP-N-acetylmuramate. UDP-N-acetylmuramate + NAD+ <=> UDP-N-acetyl-3-(1-carboxyvinyl)-D-glucosamine + NADH + H+ (R03191, EC 1.3.1.98). Catalysed by UDP-N-acetylmuramate dehydrogenase: murB (HUB95_03105). Alternatively: UDP-N-acetylmuramate + NADP+ <=> UDP-N-acetyl-3-(1-carboxyvinyl)-D-glucosamine + NADPH + H+ (R03192, EC 1.3.1.98). Catalysed by UDP-N-acetylmuramate dehydrogenase: murB.

This pathway is Amino sugar and nucleotide sugar metabolism - Wolbachia endosymbiont of Ceratosolen solmsi.
KEGG pathway weno00520
Class: Metabolism > Glycan biosynthesis and metabolism
